One subsystem of 1196179.3 (emmamglass/PATHGENN), a genome-scale metabolic model of Listeria monocytogenes serotype 1/2a str. 99-6370: 6 reactions and 1 gene.
The model file names no subsystems; reactions are grouped by the subsystem or pathway that their identifiers have in BiGG, VMH, KEGG or MetaCyc, so a group may be only a fragment of its pathway.
Gene identifiers with a prefix, such as lmn:LM5578_2191, appear to be sequence matches in KEGG and can belong to other species.

1. 2-(2'-methylthio)ethylmalate hydroxymutase, EC 5.4.4.-
   2-(2'-Methylthio)ethylmalate ⇌ 3-(2'-Methylthio)ethylmalate  (cytosol)
   Genes: lmn:LM5578_2191

2. 2-(3'-methylthio)heptylmalate hydroxymutase, EC 5.4.4.-
   2-(7'-Methylthio)heptylmalate ⇌ 3-(7'-Methylthio)heptylmalate  (cytosol)
   Genes: lmn:LM5578_2191

3. 2-(3'-methylthio)butylmalate hydroxymutase, EC 5.4.4.-
   2-(4'-Methylthio)butylmalate ⇌ 3-(4'-Methylthio)butylmalate  (cytosol)
   Genes: lmn:LM5578_2191

4. 2-(3'-methylthio)pentylmalate hydroxymutase, EC 5.4.4.-
   2-(5'-Methylthio)pentylmalate ⇌ 3-(5'-Methylthio)pentylmalate  (cytosol)
   Genes: lmn:LM5578_2191

5. 2-(3'-methylthio)hexylmalate hydroxymutase, EC 5.4.4.-
   2-(6'-Methylthio)hexylmalate ⇌ 3-(6'-Methylthio)hexylmalate  (cytosol)
   Genes: lmn:LM5578_2191

6. 2-(3'-methylthio)propylmalate hydroxymutase, EC 5.4.4.-
   2-(3'-Methylthio)propylmalate ⇌ 3-(3'-Methylthio)propylmalate  (cytosol)
   Genes: lmn:LM5578_2191

Subsystem: Glucosinolate biosynthesis